# Phosphatidylcholine Biosynthesis PC(18:1(11Z)/22:6(4Z,7Z,10Z,13Z,16Z,19Z)) (SMP0086917, PW087936)

Organism: Rattus norvegicus
Category: Metabolite Pathway / Metabolic

## Description
Phosphatidylcholines (PC) are a class of phospholipids that incorporate a phosphocholine headgroup into a diacylglycerol backbone. They are the most abundant phospholipid in eukaryotic cell membranes and has both structural and signalling roles. In eukaryotes, there exist two phosphatidylcholine biosynthesis pathways: the Kennedy pathway and the methylation pathway. The Kennedy pathway begins with the direct phosphorylation of free choline into phosphocholine followed by conversion into CDP-choline and subsequently phosphatidylcholine. It is the major synthesis route in animals. The methylation pathway involves the 3 successive methylations of phosphatidylethanolamine to form phosphatidylcholine. The first reaction of the Kennedy pathway involves the cytosol-localized enzyme choline/ethanolamine kinase catalyzing the conversion of choline into phosphocholine. Second, choline-phosphate cytidylyltransferase, localized to the endoplasmic reticulum membrane, catalyzes the conversion of phosphocholine to CDP-choline. Last, choline/ethanolaminephosphotransferase catalyzes phosphatidylcholine biosynthesis from CDP-choline. It requires either magnesium or manganese ions as cofactors. A parallel Kennedy pathway forms phosphatidylethanolamine from ethanolamine - the only difference being a different enzyme, ethanolamine-phosphate cytidylyltransferase, catalyzing the second step. Phosphatidylethanolamine is also synthesized from phosphatidylserine in the mitochondrial membrane by phosphatidylserine decarboxylase. Phosphatidylethanolamine funnels into the methylation pathway in which phosphatidylethanolamine N-methyltransferase (PEMT) then catalyzes three sequential N-methylation steps to convert phosphatidylethanolamine to phosphatidylcholine. PEMT uses S-adenosyl-L-methionine as a methyl donor.

## Reactions and transport
1. PS(18:1(11Z)/22:6(4Z,7Z,10Z,13Z,16Z,19Z)) => Carbon dioxide + PE(18:1(11Z)/22:6(4Z,7Z,10Z,13Z,16Z,19Z)); catalysed by Phosphatidylserine decarboxylase proenzyme, mitochondrial (Pisd)
2. Transport: PE(18:1(11Z)/22:6(4Z,7Z,10Z,13Z,16Z,19Z)) [Mitochondrial Inner Membrane] => PE(18:1(11Z)/22:6(4Z,7Z,10Z,13Z,16Z,19Z)) [Mitochondrial membrane]
3. Transport: PE(18:1(11Z)/22:6(4Z,7Z,10Z,13Z,16Z,19Z)) [Endoplasmic Reticulum Membrane] => PE(18:1(11Z)/22:6(4Z,7Z,10Z,13Z,16Z,19Z)) [Mitochondrial membrane]
4. S-Adenosylmethionine + PE(18:1(11Z)/22:6(4Z,7Z,10Z,13Z,16Z,19Z)) => S-Adenosylhomocysteine + PE-NMe(18:1(11Z)/22:6(4Z,7Z,10Z,13Z,16Z,19Z)); catalysed by Phosphatidylethanolamine N-methyltransferase (Pemt)
5. PE-NMe(18:1(11Z)/22:6(4Z,7Z,10Z,13Z,16Z,19Z)) + S-Adenosylmethionine => PE-NMe2(18:1(11Z)/22:6(4Z,7Z,10Z,13Z,16Z,19Z)) + S-Adenosylhomocysteine; catalysed by Phosphatidylethanolamine N-methyltransferase (Pemt); EC 2.1.1.71
6. PE-NMe2(18:1(11Z)/22:6(4Z,7Z,10Z,13Z,16Z,19Z)) + S-Adenosylmethionine => S-Adenosylhomocysteine + PC(18:1(11Z)/22:6(4Z,7Z,10Z,13Z,16Z,19Z)); catalysed by Phosphatidylethanolamine N-methyltransferase (Pemt); EC 2.1.1.71
7. Transport: PC(18:1(11Z)/22:6(4Z,7Z,10Z,13Z,16Z,19Z)) [Endoplasmic Reticulum Membrane] => PC(18:1(11Z)/22:6(4Z,7Z,10Z,13Z,16Z,19Z)) [Mitochondrial membrane]
8. Ethanolamine + Adenosine triphosphate => Adenosine diphosphate + Hydrogen Ion + O-Phosphoethanolamine; catalysed by Choline/ethanolamine kinase (Chka); EC 2.7.1.82
9. Cytidine triphosphate + O-Phosphoethanolamine => CDP-Ethanolamine + Pyrophosphate; catalysed by Ethanolamine-phosphate cytidylyltransferase (Pcyt2); EC 2.7.7.14
10. CDP-Ethanolamine + DG(18:1(11Z)/22:6(4Z,7Z,10Z,13Z,16Z,19Z)/0:0) => Cytidine monophosphate + PE(18:1(11Z)/22:6(4Z,7Z,10Z,13Z,16Z,19Z)); catalysed by Cholinephosphotransferase 1 (Chpt1)
11. Choline + Adenosine triphosphate => Adenosine diphosphate + Phosphorylcholine; catalysed by Choline/ethanolamine kinase (Chka)
12. Cytidine triphosphate + Phosphorylcholine => CDP-Choline + Pyrophosphate; catalysed by Choline-phosphate cytidylyltransferase (Pcyt1a); EC 2.7.7.15
13. CDP-Choline + DG(18:1(11Z)/22:6(4Z,7Z,10Z,13Z,16Z,19Z)/0:0) => Cytidine monophosphate + Hydrogen Ion + PC(18:1(11Z)/22:6(4Z,7Z,10Z,13Z,16Z,19Z)); catalysed by Cholinephosphotransferase 1 (Chpt1)

## Proteins
Phosphatidylethanolamine N-methyltransferase (Pemt, Q08388); Phosphatidylserine decarboxylase proenzyme, mitochondrial (Pisd, D3ZAW2); Choline-phosphate cytidylyltransferase A (Pcyt1a, P19836); Ethanolamine-phosphate cytidylyltransferase (Pcyt2, O88637); Choline kinase alpha (Chka, Q01134); Cholinephosphotransferase 1 (Chpt1, Q66H21)

## Metabolites
Adenosine diphosphate; Adenosine triphosphate; CDP-Choline; CDP-Ethanolamine; Carbon dioxide; Choline; Cytidine monophosphate; Cytidine triphosphate; DG(18:1(11Z)/22:6(4Z,7Z,10Z,13Z,16Z,19Z)/0:0); Ethanolamine; Hydrogen Ion; O-Phosphoethanolamine; PC(18:1(11Z)/22:6(4Z,7Z,10Z,13Z,16Z,19Z)); PE(18:1(11Z)/22:6(4Z,7Z,10Z,13Z,16Z,19Z)); PE-NMe(18:1(11Z)/22:6(4Z,7Z,10Z,13Z,16Z,19Z)); PE-NMe2(18:1(11Z)/22:6(4Z,7Z,10Z,13Z,16Z,19Z)); PS(18:1(11Z)/22:6(4Z,7Z,10Z,13Z,16Z,19Z)); Phosphorylcholine; Pyrophosphate; S-Adenosylhomocysteine; S-Adenosylmethionine

## References
PMID 10493918, PMID 15489334, PMID 22673903, PMID 2166941, PMID 8381041